Metabolism of xenobiotics by cytochrome P450 in Staphylococcus aureus
Subsystem of 72759.16 (emmamglass/PATHGENN), a genome-scale metabolic model of Staphylococcus aureus. It holds 20 reactions and 5 genes.
The model file names no subsystems; reactions are grouped by the subsystem or pathway that their identifiers have in BiGG, VMH, KEGG or MetaCyc, so a group may be only a fragment of its pathway.
Identifiers like bals:HWV54_06770 are KEGG genes, often of other species, which seem to stand in for this genome's matching genes.

1. Trichloroethanol:NAD+ oxidoreductase, EC 1.1.1.1
   Chloral hydrate + NADH + H+ ⇌ Trichloroethanol + H2O + NAD  (cytosol)
   Genes: bals:HWV54_06770 or sah:SaurJH1_0643 or reh:H16_B1699

2. glutathione-S-transferase, EC 2.5.1.18
   2,3-Epoxyaflatoxin B1 + GSH ⇌ Aflatoxin B1exo-8,9-epoxide-GSH  (cytosol)
   Genes: sas:SAS0873 or abs:AZOBR_p1130155

3. 1,1-Dichloroethylene-Epoxide:Glutathione S-(Chloroepoxyethyl)Transferase [2-(S-Glutathionyl)Acetyl-Chloride-Forming], EC 2.5.1.18
   2,2-Dichlorooxirane + GSH ⇌ 2-(S-Glutathionyl)acetyl chloride + H+ + Cl-  (cytosol)
   Genes: sas:SAS0873 or abs:AZOBR_p1130155

4. Trichloroethene:Glutathione S-(1,2-Dichlorovinyl)Transferase, EC 2.5.1.18
   TCE + GSH ⇌ DCVG + H+ + Cl-  (cytosol)
   Genes: sas:SAS0873 or abs:AZOBR_p1130155

5. 2-(S-Glutathionyl)Acetyl-Chloride:Glutathione 2-(S-Glutathionyl)Acetyltransferase, EC 2.5.1.18
   GSH + 2-(S-Glutathionyl)acetyl chloride ⇌ 2-(S-Glutathionyl)acetyl glutathione + H+ + Cl-  (cytosol)
   Genes: sas:SAS0873 or abs:AZOBR_p1130155

6. Chloroacetyl-Chloride:Glutathione S-Chloroacetyltransferase, EC 2.5.1.18
   Chloroacetyl chloride + GSH ⇌ S-(2-Chloroacetyl)glutathione + H+ + Cl-  (cytosol)
   Genes: sas:SAS0873 or abs:AZOBR_p1130155

7. 1-Nitro-5-Hydroxy-6-Glutathionyl-5,6-Dihydronaphthalene Glutathione-Lyase (Epoxide-Forming), EC 2.5.1.18
   1-Nitronaphthalene-5,6-oxide + GSH ⇌ 1-Nitro-5-hydroxy-6-glutathionyl-5,6-dihydronaphthalene  (cytosol)
   Genes: sas:SAS0873 or abs:AZOBR_p1130155

8. 1-Nitro-7-Hydroxy-8-Glutathionyl-7,8-Dihydronaphthalene Glutathione-Lyase (Epoxide-Forming), EC 2.5.1.18
   1-Nitronaphthalene-7,8-oxide + GSH ⇌ 1-Nitro-7-hydroxy-8-glutathionyl-7,8-dihydronaphthalene  (cytosol)
   Genes: sas:SAS0873 or abs:AZOBR_p1130155

9. 2,3-Dihydro-2-S-Glutathionyl-3-Hydroxy Bromobenzene Glutathione-Lyase (Epoxide-Forming), EC 2.5.1.18
   Bromobenzene-2,3-oxide + GSH ⇌ 2,3-Dihydro-2-S-glutathionyl-3-hydroxy bromobenzene  (cytosol)
   Genes: sas:SAS0873 or abs:AZOBR_p1130155

10. 7,8-dihydro-7-hydroxy-8-S-glutathionyl-benzo[a]pyrene hydrolase, EC 2.5.1.18
   Benzo[a]pyrene-cis-7,8-dihydrodiol + GSH ⇌ 7,8-Dihydro-7-hydroxy-8-S-glutathionyl-benzo[a]pyrene + H2O  (cytosol)
   Genes: sas:SAS0873 or abs:AZOBR_p1130155

11. (1S)-Hydroxy-(2S)-Glutathionyl-1,2-Dihydronaphthalene Glutathione-Lyase (Epoxide-Forming), EC 2.5.1.18
   (1S,2R)-Naphthalene epoxide + GSH ⇌ (1S)-Hydroxy-(2S)-glutathionyl-1,2-dihydronaphthalene  (cytosol)
   Genes: sas:SAS0873 or abs:AZOBR_p1130155

12. S-(2,2-Dichloro-1-Hydroxy)Ethyl-Glutathione 2,2-Dichloroacetaldehyde-Lyase (Glutathione-Forming), EC 2.5.1.18
   2,2-Dichloroacetaldehyde + GSH ⇌ S-(2,2-Dichloro-1-hydroxy)ethyl glutathione  (cytosol)
   Genes: sas:SAS0873 or abs:AZOBR_p1130155

13. 4,5-Dihydro-4-Hydroxy-5-S-Glutathionyl-Benzo[A]Pyrene Glutathione-Lyase (Epoxide-Forming), EC 2.5.1.18
   Benzo[a]pyrene-4,5-oxide + GSH ⇌ 4,5-Dihydro-4-hydroxy-5-S-glutathionyl-benzo[a]pyrene  (cytosol)
   Genes: sas:SAS0873 or abs:AZOBR_p1130155

14. 2-Bromoacetaldehyde:Glutathione S-(Formylmethyl)Transferase, EC 2.5.1.18
   2-Bromoacetaldehyde + GSH ⇌ HBr + S-(Formylmethyl)glutathione + H+  (cytosol)
   Genes: sas:SAS0873 or abs:AZOBR_p1130155

15. 1,2-Dibromoethane:Glutathione Ethylenetransferase, EC 2.5.1.18
   1,2-Dibromoethane + GSH ⇌ Glutathione episulfonium ion + H+ + 2 HBr  (cytosol)
   Genes: sas:SAS0873 or abs:AZOBR_p1130155

16. (1R)-Glutathionyl-(2R)-Hydroxy-1,2-Dihydronaphthalene Glutathione-Lyase (Epoxide-Forming), EC 2.5.1.18
   GSH + (1S,2R)-Naphthalene epoxide ⇌ (1R)-Glutathionyl-(2R)-hydroxy-1,2-dihydronaphthalene  (cytosol)
   Genes: sas:SAS0873 or abs:AZOBR_p1130155

17. 3,4-Dihydro-3-Hydroxy-4-S-Glutathionyl Bromobenzene Glutathione-Lyase (Epoxide-Forming), EC 2.5.1.18
   Bromobenzene-3,4-oxide + GSH ⇌ 3,4-Dihydro-3-hydroxy-4-S-glutathionyl bromobenzene  (cytosol)
   Genes: sas:SAS0873 or abs:AZOBR_p1130155

18. 1-Nitro-5-Glutathionyl-6-Hydroxy-5,6-Dihydronaphthalene Glutathione-Lyase (Epoxide-Forming), EC 2.5.1.18
   GSH + 1-Nitronaphthalene-5,6-oxide ⇌ 1-Nitro-5-glutathionyl-6-hydroxy-5,6-dihydronaphthalene  (cytosol)
   Genes: sas:SAS0873 or abs:AZOBR_p1130155

19. (1R)-Hydroxy-(2R)-Glutathionyl-1,2-Dihydronaphthalene Glutathione-Lyase (Epoxide-Forming), EC 2.5.1.18
   (1R,2S)-Naphthalene epoxide + GSH ⇌ (1R)-Hydroxy-(2R)-glutathionyl-1,2-dihydronaphthalene  (cytosol)
   Genes: sas:SAS0873 or abs:AZOBR_p1130155

20. 1-Nitro-7-Glutathionyl-8-Hydroxy-7,8-Dihydronaphthalene Glutathione-Lyase (Epoxide-Forming), EC 2.5.1.18
   GSH + 1-Nitronaphthalene-7,8-oxide ⇌ 1-Nitro-7-glutathionyl-8-hydroxy-7,8-dihydronaphthalene  (cytosol)
   Genes: sas:SAS0873 or abs:AZOBR_p1130155